Beta oxidation of unsaturated fatty acids (n-7) (mitochondrial) in Homo sapiens
Subsystem of ecModel_batch (SysBioChalmers/EnzymeConstrained_humanModels), a genome-scale metabolic model of Homo sapiens. It holds 36 reactions and 13 genes.

1. (arm) (arm_HMR_3240)
   (13Z)-eicosenoyl-CoA + FAD → pmet_HMR_3240  (mitochondria)
   Genes: ACADVL or ACADM or ACAD9

2. (No1) (HMR_3240No1)
   6.825e-06 prot_P49748 [extracellular] + pmet_HMR_3240 [mitochondria] → FADH2 [mitochondria] + trans,cis-2,13-eicosadienoyl-CoA [mitochondria]
   Genes: ACADVL

3. (No1) (HMR_3241No1)
   H2O [mitochondria] + trans,cis-2,13-eicosadienoyl-CoA [mitochondria] + 4.9017e-08 prot_P30084 [extracellular] + 4.9017e-08 prot_P40939 [extracellular] + 4.9017e-08 prot_Q08426 [extracellular] → 3(S)-hydroxy-13-cis-eicosenoyl-CoA [mitochondria]
   Genes: HADHA and EHHADH and ECHS1

4. (No1) (HMR_3242No1)
   3(S)-hydroxy-13-cis-eicosenoyl-CoA [mitochondria] + NAD+ [mitochondria] + 1.5288e-07 prot_P40939 [extracellular] + 1.5288e-07 prot_Q16836 [extracellular] + 1.5288e-07 prot_Q99714 [extracellular] → 3-oxo-13-cis-eicosenoyl-CoA [mitochondria] + H+ [mitochondria] + NADH [mitochondria]
   Genes: HSD17B10 and HADHA and HADH

5. (No1) (HMR_3243No1)
   3-oxo-13-cis-eicosenoyl-CoA [mitochondria] + CoA [mitochondria] + 1.8769e-05 prot_P40939 [extracellular] + 1.8769e-05 prot_P42765 [extracellular] + 1.8769e-05 prot_P55084 [extracellular] → acetyl-CoA [mitochondria] + cis-vaccenoyl-CoA [mitochondria]
   Genes: HADHA and HADHB and ACAA2

6. (arm) (arm_HMR_3244)
   cis-vaccenoyl-CoA + FAD → pmet_HMR_3244  (mitochondria)
   Genes: ACADVL or ACADM or ACAD9

7. (No1) (HMR_3244No1)
   6.825e-06 prot_P49748 [extracellular] + pmet_HMR_3244 [mitochondria] → FADH2 [mitochondria] + trans,cis-octadeca-2,11-dienoyl-CoA [mitochondria]
   Genes: ACADVL

8. (No1) (HMR_3245No1)
   H2O [mitochondria] + trans,cis-octadeca-2,11-dienoyl-CoA [mitochondria] + 4.9017e-08 prot_P30084 [extracellular] + 4.9017e-08 prot_P40939 [extracellular] + 4.9017e-08 prot_Q08426 [extracellular] → (S)-3-hydroxy-11-cis-octadecenoyl-CoA [mitochondria]
   Genes: HADHA and EHHADH and ECHS1

9. (No1) (HMR_3246No1)
   (S)-3-hydroxy-11-cis-octadecenoyl-CoA [mitochondria] + NAD+ [mitochondria] + 1.5288e-07 prot_P40939 [extracellular] + 1.5288e-07 prot_Q16836 [extracellular] + 1.5288e-07 prot_Q99714 [extracellular] → 3-oxo-11-cis-octadecenoyl-CoA [mitochondria] + H+ [mitochondria] + NADH [mitochondria]
   Genes: HSD17B10 and HADHA and HADH

10. (No1) (HMR_3247No1)
   3-oxo-11-cis-octadecenoyl-CoA [mitochondria] + CoA [mitochondria] + 1.8769e-05 prot_P40939 [extracellular] + 1.8769e-05 prot_P42765 [extracellular] + 1.8769e-05 prot_P55084 [extracellular] → acetyl-CoA [mitochondria] + palmitoleoyl-CoA [mitochondria]
   Genes: HADHA and HADHB and ACAA2

11. (arm) (arm_HMR_3250)
   FAD + palmitoleoyl-CoA → pmet_HMR_3250  (mitochondria)
   Genes: ACADVL or ACADM or ACAD9

12. (No1) (HMR_3250No1)
   6.825e-06 prot_P49748 [extracellular] + pmet_HMR_3250 [mitochondria] → FADH2 [mitochondria] + trans,cis-hexadeca-2,9-dienoyl-CoA [mitochondria]
   Genes: ACADVL

13. (No1) (HMR_3252No1)
   H2O [mitochondria] + trans,cis-hexadeca-2,9-dienoyl-CoA [mitochondria] + 4.9017e-08 prot_P30084 [extracellular] + 4.9017e-08 prot_P40939 [extracellular] + 4.9017e-08 prot_Q08426 [extracellular] → (S)-3-hydroxypalmitoleoyl-CoA [mitochondria]
   Genes: HADHA and EHHADH and ECHS1

14. (No1) (HMR_3254No1)
   (S)-3-hydroxypalmitoleoyl-CoA [mitochondria] + NAD+ [mitochondria] + 1.5288e-07 prot_P40939 [extracellular] + 1.5288e-07 prot_Q16836 [extracellular] + 1.5288e-07 prot_Q99714 [extracellular] → 3-oxopalmitoleoyl-CoA [mitochondria] + H+ [mitochondria] + NADH [mitochondria]
   Genes: HSD17B10 and HADHA and HADH

15. (No1) (HMR_3256No1)
   3-oxopalmitoleoyl-CoA [mitochondria] + CoA [mitochondria] + 1.8769e-05 prot_P40939 [extracellular] + 1.8769e-05 prot_P42765 [extracellular] + 1.8769e-05 prot_P55084 [extracellular] → (7Z)-tetradecenoyl-CoA [mitochondria] + acetyl-CoA [mitochondria]
   Genes: HADHA and HADHB and ACAA2

16. (arm) (arm_HMR_3258)
   (7Z)-tetradecenoyl-CoA + FAD → pmet_HMR_3258  (mitochondria)
   Genes: ACADVL or ACADM or ACAD9

17. (No1) (HMR_3258No1)
   6.825e-06 prot_P49748 [extracellular] + pmet_HMR_3258 [mitochondria] → FADH2 [mitochondria] + trans,cis-myristo-2,7-dienoyl-CoA [mitochondria]
   Genes: ACADVL

18. (No1) (HMR_3260No1)
   H2O [mitochondria] + trans,cis-myristo-2,7-dienoyl-CoA [mitochondria] + 4.9017e-08 prot_P30084 [extracellular] + 4.9017e-08 prot_P40939 [extracellular] + 4.9017e-08 prot_Q08426 [extracellular] → cis-(3S)-hydroxytetradec-7-enoyl-CoA [mitochondria]
   Genes: HADHA and EHHADH and ECHS1

19. (No1) (HMR_3262No1)
   cis-(3S)-hydroxytetradec-7-enoyl-CoA [mitochondria] + NAD+ [mitochondria] + 1.5288e-07 prot_P40939 [extracellular] + 1.5288e-07 prot_Q16836 [extracellular] + 1.5288e-07 prot_Q99714 [extracellular] → 3-oxomyrist-7-enoyl-CoA [mitochondria] + H+ [mitochondria] + NADH [mitochondria]
   Genes: HSD17B10 and HADHA and HADH

20. (No1) (HMR_3264No1)
   3-oxomyrist-7-enoyl-CoA [mitochondria] + CoA [mitochondria] + 1.8769e-05 prot_P40939 [extracellular] + 1.8769e-05 prot_P42765 [extracellular] + 1.8769e-05 prot_P55084 [extracellular] → (5Z)-dodecenoyl-CoA [mitochondria] + acetyl-CoA [mitochondria]
   Genes: HADHA and HADHB and ACAA2

21. (reversible) (arm) (arm_HMR_3272_REV)
   (5Z)-dodecenoyl-CoA → pmet_HMR_3272_REV  (mitochondria)
   Genes: ECH1 or ECI1 or ECI2

22. (reversible) (No1) (HMR_3272_REVNo1)
   5.6805e-08 prot_Q13011 [extracellular] + pmet_HMR_3272_REV [mitochondria] → (2E)-dodecenoyl-CoA [mitochondria]
   Genes: ECH1

23. (arm) (arm_HMR_3272)
   (2E)-dodecenoyl-CoA → pmet_HMR_3272  (mitochondria)
   Genes: ECH1 or ECI1 or ECI2

24. (No1) (HMR_3272No1)
   pmet_HMR_3272 [mitochondria] + 5.6805e-08 prot_Q13011 [extracellular] → (5Z)-dodecenoyl-CoA [mitochondria]
   Genes: ECH1

25. (No2) (HMR_3272No2)
   1.0175e-05 prot_P42126 [extracellular] + pmet_HMR_3272 [mitochondria] → (5Z)-dodecenoyl-CoA [mitochondria]
   Genes: ECI1

26. (No3) (HMR_3272No3)
   1.0175e-05 prot_O75521 [extracellular] + pmet_HMR_3272 [mitochondria] → (5Z)-dodecenoyl-CoA [mitochondria]
   Genes: ECI2

27. (reversible) (No2) (HMR_3272_REVNo2)
   1.0175e-05 prot_P42126 [extracellular] + pmet_HMR_3272_REV [mitochondria] → (2E)-dodecenoyl-CoA [mitochondria]
   Genes: ECI1

28. (reversible) (No3) (HMR_3272_REVNo3)
   1.0175e-05 prot_O75521 [extracellular] + pmet_HMR_3272_REV [mitochondria] → (2E)-dodecenoyl-CoA [mitochondria]
   Genes: ECI2

29. (No2) (HMR_3258No2)
   1.4468e-05 prot_P11310 [extracellular] + pmet_HMR_3258 [mitochondria] → FADH2 [mitochondria] + trans,cis-myristo-2,7-dienoyl-CoA [mitochondria]
   Genes: ACADM

30. (No3) (HMR_3258No3)
   2.8637e-08 prot_Q9H845 [extracellular] + pmet_HMR_3258 [mitochondria] → FADH2 [mitochondria] + trans,cis-myristo-2,7-dienoyl-CoA [mitochondria]
   Genes: ACAD9

31. (No2) (HMR_3250No2)
   1.4468e-05 prot_P11310 [extracellular] + pmet_HMR_3250 [mitochondria] → FADH2 [mitochondria] + trans,cis-hexadeca-2,9-dienoyl-CoA [mitochondria]
   Genes: ACADM

32. (No3) (HMR_3250No3)
   2.8637e-08 prot_Q9H845 [extracellular] + pmet_HMR_3250 [mitochondria] → FADH2 [mitochondria] + trans,cis-hexadeca-2,9-dienoyl-CoA [mitochondria]
   Genes: ACAD9

33. (No2) (HMR_3244No2)
   1.4468e-05 prot_P11310 [extracellular] + pmet_HMR_3244 [mitochondria] → FADH2 [mitochondria] + trans,cis-octadeca-2,11-dienoyl-CoA [mitochondria]
   Genes: ACADM

34. (No3) (HMR_3244No3)
   2.8637e-08 prot_Q9H845 [extracellular] + pmet_HMR_3244 [mitochondria] → FADH2 [mitochondria] + trans,cis-octadeca-2,11-dienoyl-CoA [mitochondria]
   Genes: ACAD9

35. (No2) (HMR_3240No2)
   1.4468e-05 prot_P11310 [extracellular] + pmet_HMR_3240 [mitochondria] → FADH2 [mitochondria] + trans,cis-2,13-eicosadienoyl-CoA [mitochondria]
   Genes: ACADM

36. (No3) (HMR_3240No3)
   2.8637e-08 prot_Q9H845 [extracellular] + pmet_HMR_3240 [mitochondria] → FADH2 [mitochondria] + trans,cis-2,13-eicosadienoyl-CoA [mitochondria]
   Genes: ACAD9